PlantCoreMetabolism v1.3.0 (NAMlab/PlantEd): inosine-5'-phosphatebiosynthesisII
Organism: an organism or community that the file does not name
6 reactions.

- AICAR + 10-FORMYL-THF -> THF + PHOSPHORIBOSYL-FORMAMIDO-CARBOXAMIDE in the plastid. AICARTRANSFORM-RXN:Phosphoribosylaminoimidazolecarboxamide formyltransferase (EC 2.1.2.3), no gene assigned.
- PHOSPHORIBOSYL-FORMAMIDO-CARBOXAMIDE -> H2O + IMP in the plastid. IMPCYCLOHYDROLASE-RXN:NIL (EC 3.5.4.10), no gene assigned.
- AICAR + 10-FORMYL-THF -> THF + PHOSPHORIBOSYL-FORMAMIDO-CARBOXAMIDE in the plastid. AICARTRANSFORM-RXN:Phosphoribosylaminoimidazolecarboxamide formyltransferase (EC 2.1.2.3), no gene assigned.
- PHOSPHORIBOSYL-FORMAMIDO-CARBOXAMIDE -> IMP + H2O in the plastid. IMPCYCLOHYDROLASE-RXN:NIL (EC 3.5.4.10), no gene assigned.
- AICAR + 10-FORMYL-THF -> THF + PHOSPHORIBOSYL-FORMAMIDO-CARBOXAMIDE in the plastid. AICARTRANSFORM-RXN:Phosphoribosylaminoimidazolecarboxamide formyltransferase (EC 2.1.2.3), no gene assigned.
- PHOSPHORIBOSYL-FORMAMIDO-CARBOXAMIDE -> IMP + H2O in the plastid. IMPCYCLOHYDROLASE-RXN:NIL (EC 3.5.4.10), no gene assigned.